# Xylene degradation - Burkholderia pseudomallei 1106a
KEGG pathway bpl00622
Organism: Burkholderia pseudomallei 1106a (Prokaryotes > Bacteria > Betaproteobacteria > Burkholderia)
Derived from the reference map by orthology, which does not show that the pathway is active here.
Only part of this genome's gene assignments is listed here.
Class: Metabolism > Xenobiotics biodegradation and metabolism

## Benzoate degradation, benzoate => catechol / methylbenzoate => methylcatechol (module M00551, complete in this genome)
1) Benzoate => (1R,6S)-1,6-Dihydroxycyclohexa-2,4-diene-1-carboxylate. Benzoate + NADH + H+ + Oxygen <=> (1R,6S)-1,6-Dihydroxycyclohexa-2,4-diene-1-carboxylate + NAD+ (R05621, EC 1.14.12.10). Catalysed by benzoate/toluate 1,2-dioxygenase subunit alpha: benA (BURPS1106A_A2581); benzoate/toluate 1,2-dioxygenase subunit beta: benB (BURPS1106A_A2582); benzoate/toluate 1,2-dioxygenase reductase component: benC (BURPS1106A_A2583).
2) (1R,6S)-1,6-Dihydroxycyclohexa-2,4-diene-1-carboxylate => Catechol. (1R,6S)-1,6-Dihydroxycyclohexa-2,4-diene-1-carboxylate + NAD+ <=> Catechol + NADH + CO2 + H+ (R00813, EC 1.3.1.25). Catalysed by dihydroxycyclohexadiene carboxylate dehydrogenase: benD (BURPS1106A_A2584).
3) New starting compound: Toluate => cis-1,2-Dihydroxy-4-methylcyclohexa-3,5-diene-1-carboxylate. Toluate + Oxygen + NADH + H+ <=> cis-1,2-Dihydroxy-4-methylcyclohexa-3,5-diene-1-carboxylate + NAD+ (R05290, EC 1.14.12.-). Catalysed by benzoate/toluate 1,2-dioxygenase subunit alpha: benA; benzoate/toluate 1,2-dioxygenase subunit beta: benB; benzoate/toluate 1,2-dioxygenase reductase component: benC.
4) cis-1,2-Dihydroxy-4-methylcyclohexa-3,5-diene-1-carboxylate => 4-Methylcatechol. cis-1,2-Dihydroxy-4-methylcyclohexa-3,5-diene-1-carboxylate + NAD+ <=> 4-Methylcatechol + CO2 + NADH + H+ (R05292, EC 1.3.1.67). Catalysed by dihydroxycyclohexadiene carboxylate dehydrogenase: benD.
5) New starting compound: o-Toluate => 1,2-Dihydroxy-6-methylcyclohexa-3,5-dienecarboxylate. o-Toluate + Oxygen + NADH + H+ <=> 1,2-Dihydroxy-6-methylcyclohexa-3,5-dienecarboxylate + NAD+ (R05428, EC 1.14.12.-). Catalysed by benzoate/toluate 1,2-dioxygenase subunit alpha: benA; benzoate/toluate 1,2-dioxygenase subunit beta: benB; benzoate/toluate 1,2-dioxygenase reductase component: benC.
6) 1,2-Dihydroxy-6-methylcyclohexa-3,5-dienecarboxylate => 2,3-Dihydroxytoluene. 1,2-Dihydroxy-6-methylcyclohexa-3,5-dienecarboxylate + NAD+ <=> 2,3-Dihydroxytoluene + NADH + CO2 + H+ (R05314, EC 1.3.1.68). Catalysed by dihydroxycyclohexadiene carboxylate dehydrogenase: benD.
7) New starting compound: m-Methylbenzoate => 1,6-Dihydroxy-5-methylcyclohexa-2,4-dienecarboxylate. m-Methylbenzoate + NADH + Oxygen + H+ <=> 1,6-Dihydroxy-5-methylcyclohexa-2,4-dienecarboxylate + NAD+ (R05665, EC 1.14.12.-). Catalysed by benzoate/toluate 1,2-dioxygenase subunit alpha: benA; benzoate/toluate 1,2-dioxygenase subunit beta: benB; benzoate/toluate 1,2-dioxygenase reductase component: benC.
8) 1,6-Dihydroxy-5-methylcyclohexa-2,4-dienecarboxylate => 2,3-Dihydroxytoluene. 1,6-Dihydroxy-5-methylcyclohexa-2,4-dienecarboxylate + NAD+ <=> 2,3-Dihydroxytoluene + CO2 + NADH + H+ (R05309, EC 1.3.1.-). Catalysed by dihydroxycyclohexadiene carboxylate dehydrogenase: benD.

## Further reactions
* p-Tolualdehyde => Toluate. p-Tolualdehyde + NADP+ + H2O <=> Toluate + NADPH + H+ (R05289, EC 1.2.1.28). Catalysed by benzaldehyde dehydrogenase (NAD): BURPS1106A_0891.
* 2-Methylbenzaldehyde => o-Toluate. 2-Methylbenzaldehyde + NADP+ + H2O <=> o-Toluate + NADPH + H+ (R05663, EC 1.2.1.28). Catalysed by benzaldehyde dehydrogenase (NAD): BURPS1106A_0891.
* 3-Methylbenzaldehyde => m-Methylbenzoate. 3-Methylbenzaldehyde + NADP+ + H2O <=> m-Methylbenzoate + NADPH + H+ (R05664, EC 1.2.1.28). Catalysed by benzaldehyde dehydrogenase (NAD): BURPS1106A_0891.
* 4-Hydroxy-2-oxopentanoate => Pyruvate + Acetaldehyde. Acetaldehyde + Pyruvate <=> 4-Hydroxy-2-oxopentanoate (R00750, EC 4.1.3.39). Catalysed by 4-hydroxy 2-oxovalerate aldolase: BURPS1106A_A2454.
* Acetaldehyde <=> Acetyl-CoA. Acetaldehyde + CoA + NAD+ <=> Acetyl-CoA + NADH + H+ (R00228, EC 1.2.1.10). Catalysed by acetaldehyde dehydrogenase: BURPS1106A_A2455.
* Toluate => cis-1,2-Dihydroxy-4-methylcyclohexa-3,5-diene-1-carboxylate. Toluate + Oxygen + NADPH + H+ <=> cis-1,2-Dihydroxy-4-methylcyclohexa-3,5-diene-1-carboxylate + NADP+ (R05291, EC 1.14.12.-). Catalysed by benzoate/toluate 1,2-dioxygenase subunit alpha: benA; benzoate/toluate 1,2-dioxygenase subunit beta: benB; benzoate/toluate 1,2-dioxygenase reductase component: benC.
* cis-1,2-Dihydroxy-4-methylcyclohexa-3,5-diene-1-carboxylate => 4-Methylcatechol. cis-1,2-Dihydroxy-4-methylcyclohexa-3,5-diene-1-carboxylate + NADP+ <=> 4-Methylcatechol + CO2 + NADPH + H+ (R05293, EC 1.3.1.67). Catalysed by dihydroxycyclohexadiene carboxylate dehydrogenase: benD.

## Modules complete in this genome
* Benzoate degradation, benzoate => catechol / methylbenzoate => methylcatechol (M00551)
